C5-Branched dibasic acid metabolism in an organism or community that the file does not name
Subsystem of Recon2.2_FBC_trimmed_final (PhysiCelldFBA/dfba_sbml_models), a genome-scale metabolic model of an organism or community that the file does not name. It holds 4 reactions and 3 genes.
The model file names no subsystems; reactions are grouped by the subsystem or pathway that their identifiers have in BiGG, VMH, KEGG or MetaCyc, so a group may be only a fragment of its pathway.

reaction | equation | compartment | EC | gene rule | PMID
ITCOAL1m: Itaconate--CoA ligase (GDP-forming), mitochondrial | coenzyme A(4-) + GTP(4-) + itaconate(2-) <-> GDP(3-) + itaconyl-CoA(5-) + hydrogenphosphate | mitochondrion | 6.2.1.4 | HGNC_11449 and HGNC_11450 | -
MECOAS1m: mesaconate--CoA ligase (GDP-forming) | coenzyme A(4-) + GTP(4-) + mesaconate(2-) <-> GDP(3-) + mesaconyl-CoA + hydrogenphosphate | mitochondrion | - | - | -
MECOALm: mesaconate--CoA ligase (ADP-forming), mitochondrial | ATP(4-) + coenzyme A(4-) + mesaconate(2-) <-> ADP(3-) + mesaconyl-CoA + hydrogenphosphate | mitochondrion | - | - | -
ITCOALm: Itaconate--CoA ligase (ADP-forming), mitochondrial | ATP(4-) + coenzyme A(4-) + itaconate(2-) <-> ADP(3-) + itaconyl-CoA(5-) + hydrogenphosphate | mitochondrion | 6.2.1.5 | HGNC_11448 and HGNC_11449 | -

Genes: HGNC_11449, HGNC_11450, HGNC_11448